Transport, Outer Membrane in Polyangium brachysporum DSM 7029
Subsystem of EMBL GEMs Polyangium brachysporum DSM 7029, a genome-scale metabolic model of Polyangium brachysporum DSM 7029. It holds 31 reactions and 7 genes.
The model file names no subsystems; reactions are grouped by the subsystem or pathway that their identifiers have in BiGG, VMH, KEGG or MetaCyc, so a group may be only a fragment of its pathway.

1. 1,4-alpha-D-glucan transport via diffusion (extracellular to periplasm) irreversible (14GLUCANtexi), EC 2.4.1.161
   1,4-alpha-D-glucan [extracellular space] -> 1,4-alpha-D-glucan [periplasm]
   Genes: WP_047195257.1

2. Ketogluconate transport via diffusion  extracellular to periplasm (2DHGLCNtex)
   2-Dehydro-D-gluconate [extracellular space] <-> 2-Dehydro-D-gluconate [periplasm]

3. 3-methylbutanoic acid transport via diffusion (extracellular to periplasm) (3MBtex)
   3-Methylbutanoic acid [extracellular space] <-> 3-Methylbutanoic acid [periplasm]
   Genes: WP_047195924.1

4. 4-Hydroxybenzoate transport (extracellular) (4HBZtex)
   4-Hydroxybenzoate [extracellular space] <-> 4-Hydroxybenzoate [periplasm]
   Genes: WP_047195924.1

5. Arsenate transporter (extracellular to periplasm) (ASO4tex)
   Arsenate [extracellular space] <-> Arsenate [periplasm]
   Genes: WP_047195924.1

6. Benzoate transport via diffusion (extracellular to periplasm) (BZtex)
   Benzoate [extracellular space] <-> Benzoate [periplasm]
   Genes: WP_047195924.1

7. Cromate transport via diffusion (extracellular to periplasm) (CRO4tex)
   Chromate [extracellular space] <-> Chromate [periplasm]
   Genes: WP_047195924.1

8. Fatty acid (dodecanoate) transport via facilitated irreversible diffusion (extracellular to periplasm) (DDCAtexi)
   Dodecanoate (n-C12:0) [extracellular space] -> Dodecanoate (n-C12:0) [periplasm]
   Genes: WP_047193464.1

9. Guanine transport via diffusion (extracellular to periplasm) (GUAtex)
   Guanine [extracellular space] <-> Guanine [periplasm]
   Genes: WP_047195924.1

10. Hexadecanoate transport via facilitated irreversible diffusion (extracellular to periplasm) (HDCAtexi)
   Hexadecanoate (n-C16:0) [extracellular space] -> Hexadecanoate (n-C16:0) [periplasm]
   Genes: WP_047193464.1

11. Hexadecenoate transport via facilitated irreversible diffusion (extracellular to periplasm) (HDCEAtexi)
   Hexadecenoate (n-C16:1) [extracellular space] -> Hexadecenoate (n-C16:1) [periplasm]
   Genes: WP_047193464.1

12. 4-hydroxyphenylacetate transport via diffusion (extracellular to periplasm) (HPAtex)
   4-Hydroxyphenylacetate [extracellular space] <-> 4-Hydroxyphenylacetate [periplasm]
   Genes: WP_047195692.1

13. Isobutyrate transport via diffusion (extracellular to periplasm) (IBTtex)
   Isobutyrate [extracellular space] <-> Isobutyrate [periplasm]
   Genes: WP_047195924.1

14. Inosine transport via diffusion (extracellular to periplasm) (INStex)
   Inosine [extracellular space] <-> Inosine [periplasm]

15. KDO(2)-lipid IV A transport via vector (periplasm to extracellular) (K2L4Atex)
   KDO(2)-lipid IV(A) [periplasm] -> KDO(2)-lipid IV(A) [extracellular space]

16. Maltohexaose transport via diffusion (extracellular to periplasm) irreversible (MALTHXtexi)
   Maltohexaose [extracellular space] -> Maltohexaose [periplasm]
   Genes: WP_047195257.1

17. MaltopentaoseMaltotriose transport via diffusion (extracellular to periplasm) irreversible (MALTPTtexi)
   Maltopentaose [extracellular space] -> Maltopentaose [periplasm]
   Genes: WP_047195257.1

18. MaltoseMaltotriose transport via diffusion (extracellular to periplasm) irreversible (MALTtexi)
   Maltose [extracellular space] -> Maltose [periplasm]
   Genes: WP_047195257.1

19. Maltotriose transport via diffusion (extracellular to periplasm) irreversible (MALTTRtexi)
   Maltotriose [extracellular space] -> Maltotriose [periplasm]
   Genes: WP_047195257.1

20. MaltotetraoseMaltotriose transport via diffusion (extracellular to periplasm) irreversible (MALTTTRtexi)
   Maltotetraose [extracellular space] -> Maltotetraose [periplasm]
   Genes: WP_047195257.1

21. Octadecanoate transport via facilitated irreversible diffusion (extracellular to periplasm) (OCDCAtexi)
   Octadecanoate (n-C18:0) [extracellular space] -> Octadecanoate (n-C18:0) [periplasm]
   Genes: WP_047193464.1

22. Octadecenoate (n-C18:1) transport via facilitated irreversible diffusion (extracellular to periplasm) (OCDCEAtexi)
   Octadecenoate (n-C18:1) [extracellular space] -> Octadecenoate (n-C18:1) [periplasm]
   Genes: WP_047193464.1

23. Oxalate:Formate antiporter (extracellular to periplasm) (OXFOtex)
   Oxalate [extracellular space] <-> Oxalate [periplasm]
   Genes: WP_047195924.1

24. Toluene  outer membrane porin transport (TOLtex)
   Toluene [extracellular space] <-> Toluene [periplasm]
   Genes: WP_047195924.1

25. Tetradecanoate transport via facilitated irreversible diffusion (extracellular to periplasm) (TTDCAtexi)
   Tetradecanoate (n-C14:0) [extracellular space] -> Tetradecanoate (n-C14:0) [periplasm]
   Genes: WP_047193464.1

26. Tetradecenoate transport via facilitated irreversible diffusion (extracellular to periplasm) (TTDCEAtexi)
   Tetradecenoate (n-C14:1) [extracellular space] -> Tetradecenoate (n-C14:1) [periplasm]
   Genes: WP_047193464.1

27. Uridine transport via diffusion (extracellular to periplasm) (URItex)
   Uridine [extracellular space] <-> Uridine [periplasm]

28. Novobiocin transport via diffusion (extracellular to periplasm) (NOVBCNtex)
   Novobiocin [extracellular space] <-> Novobiocin [periplasm]
   Genes: none (spontaneous)

29. Novobiocin transport via TolC system (NOVBCNtpp)
   H+ [periplasm] + Novobiocin [periplasm] -> H+ [cytosol] + Novobiocin [extracellular space]
   Genes: WP_047194189.1 and WP_047196834.1 and WP_047196835.1

30. Rifampin transport via diffusion (extracellular to periplasm) (RFAMPtex)
   Rifampin [extracellular space] <-> Rifampin [periplasm]
   Genes: none (spontaneous)

31. Rifampin transport via TolC system (RFAMPtpp)
   H+ [periplasm] + Rifampin [periplasm] -> H+ [cytosol] + Rifampin [extracellular space]
   Genes: WP_047194189.1 and WP_047196834.1 and WP_047196835.1

Genes: WP_047195257.1, WP_047195924.1, WP_047193464.1, WP_047195692.1, WP_047194189.1, WP_047196834.1, WP_047196835.1